Cardiolipin Biosynthesis CL(i-13:0/a-21:0/i-12:0/i-22:0) (SMP0056358, PW057276)

Organism: Homo sapiens
Category: Disease

Steps
1. NADH + Dihydroxyacetone phosphate + Hydrogen Ion => NAD + Glycerol 3-phosphate; catalysed by Glycerol-3-phosphate dehydrogenase [NAD(+)], cytoplasmic (GPD1)
2. Isotridecanoyl-CoA + Glycerol 3-phosphate => Coenzyme A + LPA(i-13:0/0:0); catalysed by Glycerol-3-phosphate acyltransferase 1, mitochondrial (GPAM)
3. LPA(i-13:0/0:0) + Anteisoheneicosanoyl-CoA => Coenzyme A + PA(i-13:0/a-21:0); catalysed by 1-acyl-sn-glycerol-3-phosphate acyltransferase epsilon (AGPAT5)
4. Cytidine triphosphate + PA(i-13:0/a-21:0) => Pyrophosphate + CDP-DG(i-13:0/a-21:0); catalysed by Phosphatidate cytidylyltransferase 2 (CDS2); EC 2.7.7.41
5. CDP-DG(i-13:0/a-21:0) + Glycerol 3-phosphate => Cytidine monophosphate + PGP(i-13:0/a-21:0); catalysed by CDP-diacylglycerol--glycerol-3-phosphate 3-phosphatidyltransferase, mitochondrial (PGS1); EC 2.7.8.5
6. PGP(i-13:0/a-21:0) + Water => PG(i-13:0/a-21:0) + Phosphate; catalysed by Phosphatidylglycerophosphatase and protein-tyrosine phosphatase 1 (PTPMT1)
7. CDP-DG(i-12:0/i-22:0) + PG(i-13:0/a-21:0) => Cytidine monophosphate + CL(i-13:0/a-21:0/i-12:0/i-22:0); catalysed by Cardiolipin synthase (CRLS1)

Linked pathways
Glycolysis via Dihydroxyacetone phosphate

Proteins
Phosphatidate cytidylyltransferase 2 (CDS2, O95674); Cardiolipin synthase (CRLS1, Q9UJA2); CDP-diacylglycerol--glycerol-3-phosphate 3-phosphatidyltransferase, mitochondrial (PGS1, Q32NB8); Glycerol-3-phosphate acyltransferase 1, mitochondrial (GPAM, Q9HCL2); Glycerol-3-phosphate dehydrogenase [NAD(+)], cytoplasmic (GPD1, P21695); Phosphatidylglycerophosphatase and protein-tyrosine phosphatase 1 (PTPMT1, Q8WUK0); 1-acyl-sn-glycerol-3-phosphate acyltransferase epsilon (AGPAT5, Q9NUQ2)

Metabolites
Anteisoheneicosanoyl-CoA; CDP-DG(i-12:0/i-22:0); CDP-DG(i-13:0/a-21:0); CL(i-13:0/a-21:0/i-12:0/i-22:0); Coenzyme A; Cytidine monophosphate; Cytidine triphosphate; Dihydroxyacetone phosphate; Glycerol 3-phosphate; Hydrogen Ion; Isotridecanoyl-CoA; LPA(i-13:0/0:0); NAD; NADH; PA(i-13:0/a-21:0); PG(i-13:0/a-21:0); PGP(i-13:0/a-21:0); Phosphate; Pyrophosphate; Water

Summary
Cardiolipin (CL) is an important component of the inner mitochondrial membrane where it constitutes about 20% of the total lipid composition. It is essential for the optimal function of numerous enzymes that are involved in mitochondrial energy metabolism. (Wikipedia) Cardiolipin biosynthesis occurs mainly in the mitochondria, but there also exists an alternative synthesis route for CDP-diacylglycerol that takes place in the endoplasmic reticulum. This second route may supplement this pathway. All membrane-localized enzymes are coloured dark green in the image. First, dihydroxyacetone phosphate (or glycerone phosphate) from glycolysis is used by the cytosolic enzyme glycerol-3-phosphate dehydrogenase [NAD(+)] to synthesize sn-glycerol 3-phosphate. Second, the mitochondrial outer membrane enzyme glycerol-3-phosphate acyltransferase esterifies an acyl-group to the sn-1 position of sn-glycerol 3-phosphate to form 1-acyl-sn-glycerol 3-phosphate (lysophosphatidic acid or LPA). Third, the enzyme 1-acyl-sn-glycerol-3-phosphate acyltransferase converts LPA into phosphatidic acid (PA or 1,2-diacyl-sn-glycerol 3-phosphate) by esterifying an acyl-group to the sn-2 position of the glycerol backbone. PA is then transferred to the inner mitochondrial membrane to continue cardiolipin synthesis. Fourth, magnesium-dependent phosphatidate cytidylyltransferase catalyzes the conversion of PA into CDP-diacylglycerol. Fifth, CDP-diacylglycerol--glycerol-3-phosphate 3-phosphatidyltransferase synthesizes phosphatidylglycerophosphate (PGP). Sixth, phosphatidylglycerophosphatase and protein-tyrosine phosphatase dephosphorylates PGP to form phosphatidylglycerol (PG). Last, cardiolipin synthase catalyzes the synthesis of cardiolipin by transferring a phosphatidyl group from a second CDP-diacylglycerol to PG. It requires a divalent metal cation cofactor. Newly synthesized cardiolipins undergo remodeling, a process carried out by the enzyme tafazzin. A mutated tafazzin gene disrupts this post-synthetic remodeling and causes Barth syndrome (BTHS), an X-linked human disease (PMID: 16973164). BTHS patients seem to lack acyl specificity and consequently, many potential cardiolipin species can exist (PMID: 16226238).

References
PMID 16678169, PMID 21173190, PMID 22409430, PMID 18238778, PMID 16460752, PMID 24549054, PMID 7772607, PMID 14702039, PMID 17974005